Alternate Carbon and Nitrogen source, Amines and Polyamines Metabolism in an organism or community that the file does not name
Subsystem of SRR9220670.asm1 (Gibbons-Lab/2021_microbiome_course_data), a genome-scale metabolic model of an organism or community that the file does not name. It holds 10 reactions and 3 genes.
The model file names no subsystems; reactions are grouped by the subsystem or pathway that their identifiers have in BiGG, VMH, KEGG or MetaCyc, so a group may be only a fragment of its pathway.

1. CHOLINE-SULFATASE-RXN, EC 3.1.6.6
   Choline sulfate + H2O -> Choline + H+ + Sulfate  (cytosol)

2. Creatinase
   Creatine cytosol + H2O -> Sarcosine + Urea  (cytosol)
   Genes: k141_43_52

3. Dimethylglycine dehydrogenase
   N,N-Dimethylglycine + H2O + Nicotinamide adenine dinucleotide <-> Formaldehyde + H+ + Nicotinamide adenine dinucleotide - reduced + Sarcosine  (cytosol)

4. Sarcosine oxidase  tetrahydrofolate dependent
   O2 + Sarcosine + 5,6,7,8-Tetrahydrofolate -> Glycine + Hydrogen peroxide + 5,10-Methylenetetrahydrofolate  (cytosol)
   Genes: k141_37_11

5. Carnitine 3 dehydrogenase
   L-Carnitine + Nicotinamide adenine dinucleotide -> 3 dehydrocarnitine + H+ + Nicotinamide adenine dinucleotide - reduced  (cytosol)

6. 3 oxoacid CoA transferase  Succinyl CoA dehydrocarnitine
   3 dehydrocarnitine + Succinyl-CoA -> 3 dehydrocarnitine coenzyme A + Succinate  (cytosol)

7. Glycine betaine CoA C acetyltransferase
   Coenzyme A + 3 dehydrocarnitine coenzyme A <-> Acetyl-CoA + Glycine betaine coenzyme A  (cytosol)

8. Glycine betaine CoA thioesterase
   Glycine betaine coenzyme A + H2O -> Coenzyme A + Glycine betaine + H+  (cytosol)

9. Glycine betaine demethylase
   Glycine betaine + H2O + O2 -> N,N-Dimethylglycine + Formaldehyde + Hydrogen peroxide  (cytosol)
   Genes: k141_70_1

10. Putrescine Transaminase  pyruvate
   Putrescine + Pyruvate -> 4-Aminobutanal + L-Alanine  (cytosol)

Genes: k141_43_52, k141_70_1, k141_37_11